iCyj826 (Fxe/biomodels): Streptomycin biosynthesis
Organism: an organism or community that the file does not name
6 reactions and 7 genes.
The model file names no subsystems; reactions are grouped by the subsystem or pathway that their identifiers have in BiGG, VMH, KEGG or MetaCyc, so a group may be only a fragment of its pathway.

- H+ + Glucose-1-phosphate + TTP -> PPi + dTDPglucose in the cytosol. dTTP:alpha-D-glucose-1-phosphate thymidylyltransferase (EC 2.7.7.24), encoded by Cyan7822_4161.
- dTDPglucose -> H2O + dTDP-4-oxo-6-deoxy-D-glucose in the cytosol. dTDPglucose 4,6-hydro-lyase (EC 4.2.1.46), encoded by (Cyan7822_5294) or (Cyan7822_4162).
- dTDP-4-oxo-6-deoxy-D-glucose <-> dTDP-4-oxo-L-rhamnose in the cytosol. dTDP-4-dehydro-6-deoxy-D-glucose 3,5-epimerase (EC 5.1.3.13), encoded by Cyan7822_4159.
- NADP + dTDP-rhamnose <-> H+ + NADPH + dTDP-4-oxo-L-rhamnose in the cytosol. dTDP-6-deoxy-L-mannose:NADP+ 4-oxidoreductase (EC 1.1.1.133), encoded by Cyan7822_4160.
- ATP + D-Glucose -> ADP + D-glucose-6-phosphate in the cytosol. Hexokinase (EC 2.7.1.2), encoded by Cyan7822_1498.
- H2O + Inositol 3-phosphate -> H+ + Phosphate + L-Inositol in the cytosol. 1D-myo-Inositol 3-phosphate phosphahydrolase (EC 3.1.3.25), encoded by Cyan7822_1058.